Pathway: Metabolic pathways - Thermotoga sp. 2812B (part 2 of 5)
KEGG pathway thq01100
Organism: Thermotoga sp. 2812B (Prokaryotes > Bacteria > Thermotogota > Thermotoga)
Projected from a reference pathway through KEGG orthologs, so not all of it need apply to this organism.

## Ornithine biosynthesis, glutamate => ornithine (module M00028, complete in this genome)
5. N-Acetylornithine <=> L-Ornithine. N-Acetylornithine + L-Glutamate <=> L-Ornithine + N-Acetyl-L-glutamate (R02282, EC 2.3.1.35). Catalysed by glutamate N-acetyltransferase / amino-acid N-acetyltransferase: argJ.

## Glucuronate degradation, glucuronate => pyruvate + glyceraldehyde-3P (module M00061, complete in this genome)
1. D-Glucuronate <=> D-Fructuronate (R01482, EC 5.3.1.12). Catalysed by glucuronate isomerase: T2812B_04480.
2. D-Fructuronate <=> D-Mannonate. D-Mannonate + NAD+ <=> D-Fructuronate + NADH + H+ (R02454, EC 1.1.1.57). Catalysed by fructuronate reductase: T2812B_04460.
3. D-Mannonate <=> 2-Dehydro-3-deoxy-D-gluconate. D-Mannonate <=> 2-Dehydro-3-deoxy-D-gluconate + H2O (R05606, EC 4.2.1.8). Catalysed by mannonate dehydratase: T2812B_04455.
4. 2-Dehydro-3-deoxy-D-gluconate <=> 2-Dehydro-3-deoxy-6-phospho-D-gluconate. ATP + 2-Dehydro-3-deoxy-D-gluconate <=> ADP + 2-Dehydro-3-deoxy-6-phospho-D-gluconate (R01541, EC 2.7.1.45). Catalysed by 2-dehydro-3-deoxygluconokinase: T2812B_04465.
5. 2-Dehydro-3-deoxy-6-phospho-D-gluconate <=> Pyruvate + D-Glyceraldehyde 3-phosphate. 2-Dehydro-3-deoxy-6-phospho-D-gluconate <=> D-Glyceraldehyde 3-phosphate + Pyruvate (R05605, EC 4.1.2.14). Catalysed by 2-dehydro-3-deoxyphosphogluconate aldolase / (4S)-4-hydroxy-2-oxoglutarate aldolase: T2812B_04470.

## Coenzyme A biosynthesis, pantothenate => CoA (module M00120, complete in this genome)
1. Pantothenate <=> D-4'-Phosphopantothenate. ATP + Pantothenate <=> ADP + D-4'-Phosphopantothenate (R03018, EC 2.7.1.33). Catalysed by type III pantothenate kinase: T2812B_00225.
2. D-4'-Phosphopantothenate <=> (R)-4'-Phosphopantothenoyl-L-cysteine. CTP + D-4'-Phosphopantothenate + L-Cysteine <=> CMP + Diphosphate + (R)-4'-Phosphopantothenoyl-L-cysteine (R04231, EC 6.3.2.5). Catalysed by phosphopantothenoylcysteine decarboxylase / phosphopantothenate---cysteine ligase: T2812B_05720.
3. (R)-4'-Phosphopantothenoyl-L-cysteine <=> Pantetheine 4'-phosphate. (R)-4'-Phosphopantothenoyl-L-cysteine <=> Pantetheine 4'-phosphate + CO2 (R03269, EC 4.1.1.36). Catalysed by phosphopantothenoylcysteine decarboxylase / phosphopantothenate---cysteine ligase: T2812B_05720.
4. Pantetheine 4'-phosphate <=> Dephospho-CoA. ATP + Pantetheine 4'-phosphate <=> Diphosphate + Dephospho-CoA (R03035, EC 2.7.7.3). Catalysed by pantetheine-phosphate adenylyltransferase: coaD (T2812B_00950).
5. Dephospho-CoA <=> CoA. ATP + Dephospho-CoA <=> ADP + CoA (R00130, EC 2.7.1.24). Catalysed by dephospho-CoA kinase: coaE (T2812B_07205).

## C1-unit interconversion, prokaryotes (module M00140, complete in this genome)
1. Tetrahydrofolate <=> 5,10-Methylenetetrahydrofolate. 5,10-Methylenetetrahydrofolate + Glycine + H2O <=> Tetrahydrofolate + L-Serine (R00945, EC 2.1.2.1). Catalysed by glycine hydroxymethyltransferase: glyA (T2812B_01055).
2. 5,10-Methylenetetrahydrofolate <=> 5,10-Methenyltetrahydrofolate. 5,10-Methylenetetrahydrofolate + NADP+ <=> 5,10-Methenyltetrahydrofolate + NADPH (R01220, EC 1.5.1.5). Catalysed by methylenetetrahydrofolate dehydrogenase (NADP+) / methenyltetrahydrofolate cyclohydrolase: T2812B_05335.
3. 5,10-Methenyltetrahydrofolate <=> 10-Formyltetrahydrofolate. 5,10-Methenyltetrahydrofolate + H2O <=> 10-Formyltetrahydrofolate + H+ (R01655, EC 3.5.4.9). Catalysed by methylenetetrahydrofolate dehydrogenase (NADP+) / methenyltetrahydrofolate cyclohydrolase: T2812B_05335.
4. 10-Formyltetrahydrofolate <=> Tetrahydrofolate. Tetrahydrofolate + Formate + ATP <=> ADP + Orthophosphate + 10-Formyltetrahydrofolate (R00943, EC 6.3.4.3). Catalysed by formate--tetrahydrofolate ligase: T2812B_05340.

## Glycine cleavage system (module M00621, complete in this genome)
1. Glycine + Lipoylprotein <=> [Protein]-S8-aminomethyldihydrolipoyllysine + CO2 (R03425, EC 1.4.4.2). Catalysed by glycine cleavage system P protein (glycine dehydrogenase) subunit 1: T2812B_03735; glycine cleavage system P protein (glycine dehydrogenase) subunit 2: T2812B_03730.
2. [Protein]-S8-aminomethyldihydrolipoyllysine + Tetrahydrofolate <=> Dihydrolipoylprotein + 5,10-Methylenetetrahydrofolate + Ammonia (R04125, EC 2.1.2.10). Catalysed by glycine cleavage system T protein (aminomethyltransferase): gcvT (T2812B_03745).
3. Dihydrolipoylprotein <=> Lipoylprotein. Dihydrolipoylprotein + NAD+ <=> Lipoylprotein + NADH + H+ (R03815, EC 1.8.1.4). Catalysed by dihydrolipoyl dehydrogenase: T2812B_02795.
4. From the substrate of step 2: Glycine + Tetrahydrofolate <=> Ammonia + 5,10-Methylenetetrahydrofolate. Glycine + Tetrahydrofolate + NAD+ <=> 5,10-Methylenetetrahydrofolate + Ammonia + CO2 + NADH + H+ (R01221, EC 1.4.1.27). Catalysed by glycine cleavage system P protein (glycine dehydrogenase) subunit 1: T2812B_03735; glycine cleavage system P protein (glycine dehydrogenase) subunit 2: T2812B_03730; dihydrolipoyl dehydrogenase: T2812B_02795; glycine cleavage system T protein (aminomethyltransferase): gcvT; glycine cleavage system H protein: T2812B_03740.

## Galactose degradation, Leloir pathway, galactose => alpha-D-glucose-1P (module M00632, complete in this genome)
1. D-Galactose <=> alpha-D-Galactose (R10619, EC 5.1.3.3). Catalysed by aldose 1-epimerase: T2812B_03365.
2. alpha-D-Galactose <=> alpha-D-Galactose 1-phosphate. ATP + alpha-D-Galactose <=> ADP + alpha-D-Galactose 1-phosphate (R01092, EC 2.7.1.6). Catalysed by galactokinase: T2812B_08055.
3. alpha-D-Galactose 1-phosphate + UDP-glucose <=> UDP-alpha-D-galactose + D-Glucose 1-phosphate. UDP-glucose + alpha-D-Galactose 1-phosphate <=> D-Glucose 1-phosphate + UDP-alpha-D-galactose (R00955, EC 2.7.7.12). Catalysed by UDPglucose--hexose-1-phosphate uridylyltransferase: T2812B_00160, T2812B_08050.
4. UDP-alpha-D-galactose <=> UDP-glucose. UDP-glucose <=> UDP-alpha-D-galactose (R00291, EC 5.1.3.2). Catalysed by UDP-glucose 4-epimerase: T2812B_02150.

## Leucine biosynthesis, 2-oxoisovalerate => 2-oxoisocaproate (module M00432, complete in this genome)
1. 3-Methyl-2-oxobutanoic acid + Acetyl-CoA <=> alpha-Isopropylmalate. alpha-Isopropylmalate + CoA <=> Acetyl-CoA + 3-Methyl-2-oxobutanoic acid + H2O (R01213, EC 2.3.3.13). Catalysed by 2-isopropylmalate synthase: T2812B_01915, T2812B_01920.
2. alpha-Isopropylmalate => (2R,3S)-3-Isopropylmalate. alpha-Isopropylmalate <=> 2-Isopropylmaleate + H2O (R03968, EC 4.2.1.33). Catalysed by 3-isopropylmalate/(R)-2-methylmalate dehydratase large subunit: T2812B_01910, T2812B_03305; 3-isopropylmalate/(R)-2-methylmalate dehydratase small subunit: leuD (T2812B_01905), leuD (T2812B_03300). Then: (2R,3S)-3-Isopropylmalate <=> 2-Isopropylmaleate + H2O (R04001, EC 4.2.1.33). Catalysed by 3-isopropylmalate/(R)-2-methylmalate dehydratase large subunit: T2812B_01910, T2812B_03305; 3-isopropylmalate/(R)-2-methylmalate dehydratase small subunit: leuD.
3. (2R,3S)-3-Isopropylmalate <=> 4-Methyl-2-oxopentanoate. (2R,3S)-3-Isopropylmalate + NAD+ <=> (2S)-2-Isopropyl-3-oxosuccinate + NADH + H+ (R04426, EC 1.1.1.85). Catalysed by 3-isopropylmalate dehydrogenase: T2812B_01900. Then: 4-Methyl-2-oxopentanoate + CO2 <=> (2S)-2-Isopropyl-3-oxosuccinate (R01652). Non-enzymatic.

## dTDP-L-Rha biosynthesis, Glc-1P => dTDP-L-Rha (module M00793, complete in this genome)
1. D-Glucose 1-phosphate <=> dTDP-glucose. dTTP + D-Glucose 1-phosphate <=> Diphosphate + dTDP-glucose (R02328, EC 2.7.7.24). Catalysed by glucose-1-phosphate thymidylyltransferase: T2812B_00330, T2812B_01545.
2. dTDP-glucose <=> dTDP-4-oxo-6-deoxy-D-glucose. dTDP-glucose <=> dTDP-4-oxo-6-deoxy-D-glucose + H2O (R06513, EC 4.2.1.46). Catalysed by dTDP-glucose 4,6-dehydratase: T2812B_01555.
3. dTDP-4-oxo-6-deoxy-D-glucose <=> dTDP-4-dehydro-beta-L-rhamnose (R06514, EC 5.1.3.13). Catalysed by dTDP-4-dehydrorhamnose 3,5-epimerase: T2812B_01550.
4. dTDP-4-dehydro-beta-L-rhamnose <=> dTDP-L-rhamnose. dTDP-L-rhamnose + NADP+ <=> dTDP-4-dehydro-beta-L-rhamnose + NADPH + H+ (R02777, EC 1.1.1.133). Catalysed by dTDP-4-dehydrorhamnose reductase: T2812B_01560.

## Proline biosynthesis, glutamate => proline (module M00015, complete in this genome)
1. L-Glutamate <=> L-Glutamyl 5-phosphate. ATP + L-Glutamate <=> ADP + L-Glutamyl 5-phosphate (R00239, EC 2.7.2.11). Catalysed by glutamate 5-kinase: T2812B_03290.
2. L-Glutamyl 5-phosphate <=> L-Glutamate 5-semialdehyde. L-Glutamate 5-semialdehyde + Orthophosphate + NADP+ <=> L-Glutamyl 5-phosphate + NADPH + H+ (R03313, EC 1.2.1.41). Catalysed by glutamate-5-semialdehyde dehydrogenase: proA (T2812B_03295).
3. L-Glutamate 5-semialdehyde <=> (S)-1-Pyrroline-5-carboxylate. L-Glutamate 5-semialdehyde <=> (S)-1-Pyrroline-5-carboxylate + H2O (R03314). Non-enzymatic.
4. (S)-1-Pyrroline-5-carboxylate <=> L-Proline. L-Proline + NADP+ <=> (S)-1-Pyrroline-5-carboxylate + NADPH + H+ (R01251, EC 1.5.1.2). Catalysed by pyrroline-5-carboxylate reductase: T2812B_01780.

## Pyruvate oxidation, pyruvate => acetyl-CoA (module M00307, complete in this genome)
1. Pyruvate + Thiamin diphosphate => 2-(alpha-Hydroxyethyl)thiamine diphosphate. Pyruvate + Thiamin diphosphate <=> 2-(alpha-Hydroxyethyl)thiamine diphosphate + CO2 (R00014, EC 2.2.1.6). Catalysed by acetolactate synthase I/II/III large subunit: T2812B_01940; acetolactate synthase I/III small subunit: ilvH.
2. 2-(alpha-Hydroxyethyl)thiamine diphosphate + Enzyme N6-(lipoyl)lysine => [Dihydrolipoyllysine-residue acetyltransferase] S-acetyldihydrolipoyllysine + Thiamin diphosphate. Reaction R03270. No gene is listed for this step.
3. [Dihydrolipoyllysine-residue acetyltransferase] S-acetyldihydrolipoyllysine => Acetyl-CoA + Enzyme N6-(dihydrolipoyl)lysine. Reaction R02569. No gene is listed for this step.
Alternative to steps 1-3: Pyruvate <=> Acetyl-CoA. Pyruvate + CoA + NAD+ <=> Acetyl-CoA + CO2 + NADH + H+ (R00209, EC 1.2.1.104). Catalysed by dihydrolipoyl dehydrogenase: T2812B_02795. Alternatively: 2 Reduced ferredoxin + Acetyl-CoA + CO2 + 2 H+ <=> 2 Oxidized ferredoxin + Pyruvate + CoA (R01196, EC 1.2.7.1, 1.2.7.11). Catalysed by pyruvate ferredoxin oxidoreductase alpha subunit: T2812B_04695; pyruvate ferredoxin oxidoreductase beta subunit: T2812B_04690; pyruvate ferredoxin oxidoreductase delta subunit: T2812B_04700; pyruvate ferredoxin oxidoreductase gamma subunit: T2812B_04705; 2-oxoglutarate/2-oxoacid ferredoxin oxidoreductase subunit alpha: T2812B_00250, T2812B_05380, T2812B_08175; 2-oxoglutarate/2-oxoacid ferredoxin oxidoreductase subunit beta: T2812B_02710, T2812B_05375, T2812B_08170.
4. Enzyme N6-(dihydrolipoyl)lysine <=> Enzyme N6-(lipoyl)lysine. Enzyme N6-(dihydrolipoyl)lysine + NAD+ <=> Enzyme N6-(lipoyl)lysine + NADH + H+ (R07618, EC 1.8.1.4). Catalysed by dihydrolipoyl dehydrogenase: T2812B_02795.

## Arginine biosynthesis, ornithine => arginine (module M00844, complete in this genome)
1. Carbamoyl phosphate + L-Ornithine <=> L-Citrulline. Carbamoyl phosphate + L-Ornithine <=> Orthophosphate + L-Citrulline (R01398, EC 2.1.3.3). Catalysed by ornithine carbamoyltransferase: T2812B_08500.
2. L-Citrulline + L-Aspartate <=> N-(L-Arginino)succinate. ATP + L-Citrulline + L-Aspartate <=> AMP + Diphosphate + N-(L-Arginino)succinate (R01954, EC 6.3.4.5). Catalysed by argininosuccinate synthase: T2812B_05275.
3. N-(L-Arginino)succinate <=> L-Arginine + Fumarate. N-(L-Arginino)succinate <=> Fumarate + L-Arginine (R01086, EC 4.3.2.1). Catalysed by argininosuccinate lyase: T2812B_05270.

## Glycogen biosynthesis, glucose-1P => glycogen/starch (module M00854, complete in this genome)
1. D-Glucose 1-phosphate <=> UDP-glucose. Reaction R00289. No gene is listed for this step.
2. UDP-glucose <=> Amylose. Reaction R00292. No gene is listed for this step.
3. From the substrate of step 1: D-Glucose 1-phosphate <=> ADP-glucose. ATP + D-Glucose 1-phosphate <=> Diphosphate + ADP-glucose (R00948, EC 2.7.7.27). Catalysed by glucose-1-phosphate adenylyltransferase: glgC (T2812B_03600), T2812B_03605.
4. ADP-glucose <=> Amylose. ADP-glucose + Amylose <=> ADP + Amylose (R02421, EC 2.4.1.21). Catalysed by starch synthase: T2812B_00165.
5. Amylose <=> Starch (R02110, EC 2.4.1.18). Catalysed by 1,4-alpha-glucan branching enzyme: T2812B_07000.

## GDP-Man biosynthesis, Fru-6P => GDP-Man (module M01000, complete in this genome)
1. D-Fructose 6-phosphate <=> D-Mannose 6-phosphate. D-Mannose 6-phosphate <=> D-Fructose 6-phosphate (R00772, EC 5.3.1.8). Catalysed by mannose-6-phosphate isomerase: T2812B_00975.
2. D-Mannose 6-phosphate <=> D-Mannose 1-phosphate (R01818, EC 5.4.2.8). Catalysed by phosphomannomutase: T2812B_00795.
3. D-Mannose 1-phosphate <=> GDP-mannose. GTP + D-Mannose 1-phosphate <=> Diphosphate + GDP-mannose (R00885, EC 2.7.7.13). Catalysed by mannose-1-phosphate guanylyltransferase: T2812B_08870.

## Cysteine biosynthesis, serine => cysteine (module M00021, complete in this genome)
1. L-Serine <=> O-Acetyl-L-serine. L-Serine + Acetyl-CoA <=> O-Acetyl-L-serine + CoA (R00586, EC 2.3.1.30). Catalysed by serine O-acetyltransferase: T2812B_01330.
2. O-Acetyl-L-serine + Hydrogen sulfide <=> L-Cysteine. O-Acetyl-L-serine + Hydrogen sulfide <=> L-Cysteine + Acetate (R00897, EC 2.5.1.47). Catalysed by cysteine synthase: T2812B_01335.

## Phosphate acetyltransferase-acetate kinase pathway, acetyl-CoA => acetate (module M00579, complete in this genome)
1. Acetyl-CoA <=> Acetyl phosphate. Acetyl-CoA + Orthophosphate <=> CoA + Acetyl phosphate (R00230, EC 2.3.1.8). Catalysed by phosphate acetyltransferase: T2812B_08345; putative phosphotransacetylase: T2812B_02845.
2. Acetyl phosphate <=> Acetate. ATP + Acetate <=> ADP + Acetyl phosphate (R00315, EC 2.7.2.1). Catalysed by acetate kinase: T2812B_03430.

## Tetrahydrofolate biosynthesis, GTP => THF (module M00126, partly present)
1. GTP <=> Formamidopyrimidine nucleoside triphosphate. GTP + H2O <=> Formamidopyrimidine nucleoside triphosphate (R00428, EC 3.5.4.16). Catalysed by GTP cyclohydrolase IB: T2812B_04590.
2. Formamidopyrimidine nucleoside triphosphate <=> 2,5-Diaminopyrimidine nucleoside triphosphate. Formamidopyrimidine nucleoside triphosphate + H2O <=> 2,5-Diaminopyrimidine nucleoside triphosphate + Formate (R05046, EC 3.5.4.16). Catalysed by GTP cyclohydrolase IB: T2812B_04590.
3. 2,5-Diaminopyrimidine nucleoside triphosphate <=> 2,5-Diamino-6-(5'-triphosphoryl-3',4'-trihydroxy-2'-oxopentyl)-amino-4-oxopyrimidine (R05048, EC 3.5.4.16). Catalysed by GTP cyclohydrolase IB: T2812B_04590.
4. 2,5-Diamino-6-(5'-triphosphoryl-3',4'-trihydroxy-2'-oxopentyl)-amino-4-oxopyrimidine <=> 7,8-Dihydroneopterin 3'-triphosphate. 7,8-Dihydroneopterin 3'-triphosphate + H2O <=> 2,5-Diamino-6-(5'-triphosphoryl-3',4'-trihydroxy-2'-oxopentyl)-amino-4-oxopyrimidine (R04639, EC 3.5.4.16). Catalysed by GTP cyclohydrolase IB: T2812B_04590.
5. 7,8-Dihydroneopterin 3'-triphosphate <=> Dihydroneopterin phosphate. Reaction R04638. No gene is listed for this step.
6. Dihydroneopterin phosphate <=> 7,8-Dihydroneopterin. Reaction R04621. No gene is listed for this step.
Alternative to steps 5-6: 7,8-Dihydroneopterin 3'-triphosphate <=> 7,8-Dihydroneopterin. 7,8-Dihydroneopterin 3'-triphosphate + 3 H2O <=> 7,8-Dihydroneopterin + 3 Orthophosphate (R04620, EC 3.1.3.1). Catalysed by alkaline phosphatase: T2812B_04025.
7. 7,8-Dihydroneopterin <=> 6-(Hydroxymethyl)-7,8-dihydropterin. Reaction R03504. No gene is listed for this step.
8. 6-(Hydroxymethyl)-7,8-dihydropterin <=> 6-Hydroxymethyl-7,8-dihydropterin diphosphate. ATP + 6-(Hydroxymethyl)-7,8-dihydropterin <=> AMP + 6-Hydroxymethyl-7,8-dihydropterin diphosphate (R03503, EC 2.7.6.3). Catalysed by 2-amino-4-hydroxy-6-hydroxymethyldihydropteridine diphosphokinase: T2812B_04580.
9. From the product of step 7: 6-(Hydroxymethyl)-7,8-dihydropterin <=> Dihydropteroate. 6-(Hydroxymethyl)-7,8-dihydropterin + 4-Aminobenzoate <=> Dihydropteroate + H2O (R03066, EC 2.5.1.15). Catalysed by dihydropteroate synthase: T2812B_04585.
10. From the product of step 8: 6-Hydroxymethyl-7,8-dihydropterin diphosphate <=> Dihydropteroate. 6-Hydroxymethyl-7,8-dihydropterin diphosphate + 4-Aminobenzoate <=> Diphosphate + Dihydropteroate (R03067, EC 2.5.1.15). Catalysed by dihydropteroate synthase: T2812B_04585.
11. Dihydropteroate <=> Dihydrofolate. ATP + Dihydropteroate + L-Glutamate <=> ADP + Orthophosphate + Dihydrofolate (R02237, EC 6.3.2.12, 6.3.2.17). Catalysed by dihydrofolate synthase / folylpolyglutamate synthase: T2812B_03970.
12. Dihydrofolate <=> Tetrahydrofolate. Tetrahydrofolate + NAD+ <=> Dihydrofolate + NADH + H+ (R00936, EC 1.5.1.3). Catalysed by dihydrofolate reductase: T2812B_06545. Alternatively: Tetrahydrofolate + NADP+ <=> Dihydrofolate + NADPH + H+ (R00939, EC 1.5.1.3). Catalysed by dihydrofolate reductase: T2812B_06545.

## Lysine biosynthesis, acetyl-DAP pathway, aspartate => lysine (module M00525, partly present)
1. L-Aspartate <=> 4-Phospho-L-aspartate. Reaction R00480 (T2812B_06590, T2812B_01945), as in step 1 of module M00018.
2. 4-Phospho-L-aspartate <=> L-Aspartate 4-semialdehyde. Reaction R02291 (T2812B_06565), as in step 2 of module M00018.
3. L-Aspartate 4-semialdehyde <=> (2S,4S)-4-Hydroxy-2,3,4,5-tetrahydrodipicolinate. L-Aspartate 4-semialdehyde + Pyruvate <=> (2S,4S)-4-Hydroxy-2,3,4,5-tetrahydrodipicolinate + H2O (R10147, EC 4.3.3.7). Catalysed by 4-hydroxy-tetrahydrodipicolinate synthase: T2812B_06575.
4. (2S,4S)-4-Hydroxy-2,3,4,5-tetrahydrodipicolinate <=> 2,3,4,5-Tetrahydrodipicolinate. 2,3,4,5-Tetrahydrodipicolinate + NAD+ + H2O <=> (2S,4S)-4-Hydroxy-2,3,4,5-tetrahydrodipicolinate + NADH + H+ (R04198, EC 1.17.1.8). Catalysed by 4-hydroxy-tetrahydrodipicolinate reductase: T2812B_06580. Alternatively: 2,3,4,5-Tetrahydrodipicolinate + NADP+ + H2O <=> (2S,4S)-4-Hydroxy-2,3,4,5-tetrahydrodipicolinate + NADPH + H+ (R04199, EC 1.17.1.8). Catalysed by 4-hydroxy-tetrahydrodipicolinate reductase: T2812B_06580.
5. 2,3,4,5-Tetrahydrodipicolinate <=> N-Acetyl-L-2-amino-6-oxopimelate. 2,3,4,5-Tetrahydrodipicolinate + Acetyl-CoA + H2O <=> N-Acetyl-L-2-amino-6-oxopimelate + CoA (R04364, EC 2.3.1.89). Catalysed by tetrahydrodipicolinate N-acetyltransferase: T2812B_06585.
6. N-Acetyl-L-2-amino-6-oxopimelate <=> N6-Acetyl-LL-2,6-diaminoheptanedioate. Reaction R04467. No gene is listed for this step.
7. N6-Acetyl-LL-2,6-diaminoheptanedioate <=> LL-2,6-Diaminoheptanedioate. N6-Acetyl-LL-2,6-diaminoheptanedioate + H2O <=> Acetate + LL-2,6-Diaminoheptanedioate (R02733, EC 3.5.1.47). Catalysed by N-acetyldiaminopimelate deacetylase: T2812B_06600.
8. LL-2,6-Diaminoheptanedioate <=> meso-2,6-Diaminoheptanedioate (R02735, EC 5.1.1.7). Catalysed by diaminopimelate epimerase: T2812B_06570.
9. meso-2,6-Diaminoheptanedioate <=> L-Lysine. meso-2,6-Diaminoheptanedioate <=> L-Lysine + CO2 (R00451, EC 4.1.1.20). Catalysed by diaminopimelate decarboxylase: T2812B_06595.

## Lysine biosynthesis, succinyl-DAP pathway, aspartate => lysine (module M00016, partly present)
1. L-Aspartate <=> 4-Phospho-L-aspartate. Reaction R00480 (T2812B_06590, T2812B_01945), as in step 1 of module M00018.
2. 4-Phospho-L-aspartate <=> L-Aspartate 4-semialdehyde. Reaction R02291 (T2812B_06565), as in step 2 of module M00018.
3. L-Aspartate 4-semialdehyde <=> (2S,4S)-4-Hydroxy-2,3,4,5-tetrahydrodipicolinate. Reaction R10147 (T2812B_06575), as in step 3 of module M00525.
4. (2S,4S)-4-Hydroxy-2,3,4,5-tetrahydrodipicolinate <=> 2,3,4,5-Tetrahydrodipicolinate. Reaction R04198 (T2812B_06580), as in step 4 of module M00525. Alternatively: Reaction R04199 (T2812B_06580), as in step 4 of module M00525.
5. 2,3,4,5-Tetrahydrodipicolinate <=> N-Succinyl-2-L-amino-6-oxoheptanedioate. Reaction R04365. No gene is listed for this step.
6. N-Succinyl-2-L-amino-6-oxoheptanedioate <=> N-Succinyl-LL-2,6-diaminoheptanedioate. N-Succinyl-LL-2,6-diaminoheptanedioate + 2-Oxoglutarate <=> N-Succinyl-2-L-amino-6-oxoheptanedioate + L-Glutamate (R04475, EC 2.6.1.17). Catalysed by acetylornithine/N-succinyldiaminopimelate aminotransferase: T2812B_05250.
7. N-Succinyl-LL-2,6-diaminoheptanedioate <=> LL-2,6-Diaminoheptanedioate. N-Succinyl-LL-2,6-diaminoheptanedioate + H2O <=> Succinate + LL-2,6-Diaminoheptanedioate (R02734, EC 3.5.1.18). Catalysed by succinyl-diaminopimelate desuccinylase: T2812B_05815.
8. LL-2,6-Diaminoheptanedioate <=> meso-2,6-Diaminoheptanedioate. Reaction R02735 (T2812B_06570), as in step 8 of module M00525.
9. meso-2,6-Diaminoheptanedioate <=> L-Lysine. Reaction R00451 (T2812B_06595), as in step 9 of module M00525.

## Riboflavin biosynthesis, plants and bacteria, GTP => riboflavin/FMN/FAD (module M00125, partly present)
1. GTP <=> 2,5-Diamino-6-(5-phospho-D-ribosylamino)pyrimidin-4(3H)-one. GTP + 4 H2O <=> Formate + 2,5-Diamino-6-(5-phospho-D-ribosylamino)pyrimidin-4(3H)-one + 2 Orthophosphate (R00425, EC 3.5.4.25). Catalysed by 3,4-dihydroxy 2-butanone 4-phosphate synthase / GTP cyclohydrolase II: T2812B_05030.
2. 2,5-Diamino-6-(5-phospho-D-ribosylamino)pyrimidin-4(3H)-one <=> 5-Amino-6-(5'-phosphoribosylamino)uracil. 2,5-Diamino-6-(5-phospho-D-ribosylamino)pyrimidin-4(3H)-one + H2O <=> 5-Amino-6-(5'-phosphoribosylamino)uracil + Ammonia (R03459, EC 3.5.4.26). Catalysed by diaminohydroxyphosphoribosylaminopyrimidine deaminase / 5-amino-6-(5-phosphoribosylamino)uracil reductase: T2812B_05020.
3. 5-Amino-6-(5'-phosphoribosylamino)uracil <=> 5-Amino-6-(5'-phospho-D-ribitylamino)uracil. 5-Amino-6-(5'-phospho-D-ribitylamino)uracil + NADP+ <=> 5-Amino-6-(5'-phosphoribosylamino)uracil + NADPH + H+ (R03458, EC 1.1.1.193). Catalysed by diaminohydroxyphosphoribosylaminopyrimidine deaminase / 5-amino-6-(5-phosphoribosylamino)uracil reductase: T2812B_05020.
4. 5-Amino-6-(5'-phospho-D-ribitylamino)uracil <=> 5-Amino-6-(1-D-ribitylamino)uracil. Reaction R07280. No gene is listed for this step.
5. New starting compound: D-Ribulose 5-phosphate <=> L-3,4-Dihydroxybutan-2-one 4-phosphate. D-Ribulose 5-phosphate <=> L-3,4-Dihydroxybutan-2-one 4-phosphate + Formate (R07281, EC 4.1.99.12). Catalysed by 3,4-dihydroxy 2-butanone 4-phosphate synthase / GTP cyclohydrolase II: T2812B_05030.
6. 5-Amino-6-(1-D-ribitylamino)uracil + L-3,4-Dihydroxybutan-2-one 4-phosphate <=> 6,7-Dimethyl-8-(D-ribityl)lumazine. 5-Amino-6-(1-D-ribitylamino)uracil + L-3,4-Dihydroxybutan-2-one 4-phosphate <=> 6,7-Dimethyl-8-(D-ribityl)lumazine + 2 H2O + Orthophosphate (R04457, EC 2.5.1.78). Catalysed by 6,7-dimethyl-8-ribityllumazine synthase: ribH (T2812B_05035).
7. 6,7-Dimethyl-8-(D-ribityl)lumazine <=> Riboflavin. 2 6,7-Dimethyl-8-(D-ribityl)lumazine <=> Riboflavin + 5-Amino-6-(1-D-ribitylamino)uracil (R00066, EC 2.5.1.9). Catalysed by riboflavin synthase: T2812B_05025.
8. Riboflavin <=> FMN. ATP + Riboflavin <=> ADP + FMN (R00549, EC 2.7.1.26). Catalysed by riboflavin kinase / FMN adenylyltransferase: T2812B_00355.
9. FMN <=> FAD. ATP + FMN <=> Diphosphate + FAD (R00161, EC 2.7.7.2). Catalysed by riboflavin kinase / FMN adenylyltransferase: T2812B_00355.

## Methionine biosynthesis, aspartate => homoserine => methionine (module M00017, partly present)
1. L-Aspartate <=> 4-Phospho-L-aspartate. Reaction R00480 (T2812B_06590, T2812B_01945), as in step 1 of module M00018.
2. 4-Phospho-L-aspartate <=> L-Aspartate 4-semialdehyde. Reaction R02291 (T2812B_06565), as in step 2 of module M00018.
3. L-Aspartate 4-semialdehyde <=> L-Homoserine. Reaction R01773 (T2812B_01945), as in step 3 of module M00018. Alternatively: Reaction R01775 (T2812B_01945), as in step 3 of module M00018.
4. L-Homoserine <=> O-Succinyl-L-homoserine. Succinyl-CoA + L-Homoserine <=> CoA + O-Succinyl-L-homoserine (R01777, EC 2.3.1.46). Catalysed by homoserine O-succinyltransferase/O-acetyltransferase: T2812B_00235.
5. O-Succinyl-L-homoserine <=> L-Cystathionine. Reaction R03260. No gene is listed for this step.
6. From the product of step 3: L-Homoserine <=> O-Phospho-L-homoserine. Reaction R01771 (T2812B_01955), as in step 4 of module M00018.
7. O-Phospho-L-homoserine <=> L-Cystathionine. Reaction R13363. No gene is listed for this step.
8. L-Cystathionine <=> L-Homocysteine. Reaction R01286. No gene is listed for this step.
9. L-Homocysteine <=> L-Methionine. 5-Methyltetrahydrofolate + L-Homocysteine <=> Tetrahydrofolate + L-Methionine (R00946, EC 2.1.1.13). Catalysed by 5-methyltetrahydrofolate--homocysteine methyltransferase: T2812B_03460. Alternatively: 5-Methyltetrahydropteroyltri-L-glutamate + L-Homocysteine <=> Tetrahydropteroyltri-L-glutamate + L-Methionine (R04405, EC 2.1.1.14). Catalysed by 5-methyltetrahydropteroyltriglutamate--homocysteine methyltransferase: T2812B_07630.

## C5 isoprenoid biosynthesis, non-mevalonate pathway (module M00096, partly present)
1. D-Glyceraldehyde 3-phosphate + Pyruvate <=> 1-Deoxy-D-xylulose 5-phosphate. Pyruvate + D-Glyceraldehyde 3-phosphate <=> 1-Deoxy-D-xylulose 5-phosphate + CO2 (R05636, EC 2.2.1.7). Catalysed by 1-deoxy-D-xylulose-5-phosphate synthase: T2812B_05320.
2. 1-Deoxy-D-xylulose 5-phosphate <=> 2-C-Methyl-D-erythritol 4-phosphate. 2-C-Methyl-D-erythritol 4-phosphate + NADP+ <=> 1-Deoxy-D-xylulose 5-phosphate + NADPH + H+ (R05688, EC 1.1.1.267). Catalysed by 1-deoxy-D-xylulose-5-phosphate reductoisomerase: T2812B_00195.
3. 2-C-Methyl-D-erythritol 4-phosphate <=> 4-(Cytidine 5'-diphospho)-2-C-methyl-D-erythritol. 2-C-Methyl-D-erythritol 4-phosphate + CTP <=> 4-(Cytidine 5'-diphospho)-2-C-methyl-D-erythritol + Diphosphate (R05633, EC 2.7.7.60). Catalysed by 2-C-methyl-D-erythritol 4-phosphate cytidylyltransferase: T2812B_07180.
4. 4-(Cytidine 5'-diphospho)-2-C-methyl-D-erythritol <=> 2-Phospho-4-(cytidine 5'-diphospho)-2-C-methyl-D-erythritol. 4-(Cytidine 5'-diphospho)-2-C-methyl-D-erythritol + ATP <=> 2-Phospho-4-(cytidine 5'-diphospho)-2-C-methyl-D-erythritol + ADP (R05634, EC 2.7.1.148). Catalysed by 4-diphosphocytidyl-2-C-methyl-D-erythritol kinase: T2812B_07225.
5. 2-Phospho-4-(cytidine 5'-diphospho)-2-C-methyl-D-erythritol <=> 2-C-Methyl-D-erythritol 2,4-cyclodiphosphate. 2-Phospho-4-(cytidine 5'-diphospho)-2-C-methyl-D-erythritol <=> 2-C-Methyl-D-erythritol 2,4-cyclodiphosphate + CMP (R05637, EC 4.6.1.12). Catalysed by 2-C-methyl-D-erythritol 2,4-cyclodiphosphate synthase: T2812B_01420.
6. 2-C-Methyl-D-erythritol 2,4-cyclodiphosphate <=> 1-Hydroxy-2-methyl-2-butenyl 4-diphosphate. 2-C-Methyl-D-erythritol 2,4-cyclodiphosphate + 2 Reduced ferredoxin <=> 1-Hydroxy-2-methyl-2-butenyl 4-diphosphate + H2O + 2 Oxidized ferredoxin (R08689, EC 1.17.7.1). Catalysed by (E)-4-hydroxy-3-methylbut-2-enyl-diphosphate synthase: ispG (T2812B_00185). Alternatively: 1-Hydroxy-2-methyl-2-butenyl 4-diphosphate + H2O + Oxidized flavodoxin <=> 2-C-Methyl-D-erythritol 2,4-cyclodiphosphate + Reduced flavodoxin (R10859, EC 1.17.7.3). Catalysed by (E)-4-hydroxy-3-methylbut-2-enyl-diphosphate synthase: ispG.
7. 1-Hydroxy-2-methyl-2-butenyl 4-diphosphate <=> Isopentenyl diphosphate. 1-Hydroxy-2-methyl-2-butenyl 4-diphosphate + 2 Reduced ferredoxin + 2 H+ <=> Isopentenyl diphosphate + 2 Oxidized ferredoxin + H2O (R05884, EC 1.17.7.4). Catalysed by 4-hydroxy-3-methylbut-2-en-1-yl diphosphate reductase: T2812B_06970.
8. Isopentenyl diphosphate <=> Dimethylallyl diphosphate. Reaction R01123. No gene is listed for this step.

## Citrate cycle (TCA cycle, Krebs cycle) (module M00009, partly present)
1. Acetyl-CoA + Oxaloacetate <=> Citrate. Citrate + CoA <=> Acetyl-CoA + H2O + Oxaloacetate (R00351, EC 2.3.3.1). Catalysed by citrate synthase: T2812B_03310.
2. Citrate <=> Isocitrate. Reaction R01325 then R01900 or R01324. No gene is listed for this step.
3. Isocitrate <=> 2-Oxoglutarate. Isocitrate + NADP+ <=> Oxalosuccinate + NADPH + H+ (R01899, EC 1.1.1.42). Catalysed by isocitrate dehydrogenase: T2812B_08260. Then: Oxalosuccinate <=> 2-Oxoglutarate + CO2 (R00268, EC 1.1.1.42). Catalysed by isocitrate dehydrogenase: T2812B_08260. Alternatively: Isocitrate + NADP+ <=> 2-Oxoglutarate + CO2 + NADPH + H+ (R00267, EC 1.1.1.42). Catalysed by isocitrate dehydrogenase: T2812B_08260.
4. 2-Oxoglutarate + Enzyme N6-(lipoyl)lysine => [Dihydrolipoyllysine-residue succinyltransferase] S-succinyldihydrolipoyllysine. Reaction R00621 then R03316 or R01700. No gene is listed for this step.
5. [Dihydrolipoyllysine-residue succinyltransferase] S-succinyldihydrolipoyllysine => Succinyl-CoA + Enzyme N6-(dihydrolipoyl)lysine. Reaction R02570. No gene is listed for this step.
6. Enzyme N6-(dihydrolipoyl)lysine <=> Enzyme N6-(lipoyl)lysine. Reaction R07618 (T2812B_02795), as in step 4 of module M00307.
Alternative to steps 4-5: 2-Oxoglutarate <=> Succinyl-CoA. 2 Reduced ferredoxin + Succinyl-CoA + CO2 + 2 H+ <=> 2 Oxidized ferredoxin + 2-Oxoglutarate + CoA (R01197, EC 1.2.7.11, 1.2.7.3). Catalysed by 2-oxoglutarate/2-oxoacid ferredoxin oxidoreductase subunit alpha: T2812B_00250, T2812B_05380, T2812B_08175; 2-oxoglutarate/2-oxoacid ferredoxin oxidoreductase subunit beta: T2812B_02710, T2812B_05375, T2812B_08170; 2-oxoglutarate ferredoxin oxidoreductase subunit delta: T2812B_00245, T2812B_05385; 2-oxoglutarate ferredoxin oxidoreductase subunit gamma: T2812B_02705, T2812B_05370.
7. Succinyl-CoA <=> Succinate. Reaction R00405 or R00432 or R00727 or R10343. No gene is listed for this step.
8. Succinate <=> Fumarate. Reaction R02164. No gene is listed for this step.
9. Fumarate <=> (S)-Malate. (S)-Malate <=> Fumarate + H2O (R01082, EC 4.2.1.2). Catalysed by fumarate hydratase subunit alpha: T2812B_01980; fumarate hydratase subunit beta: T2812B_01975.
10. (S)-Malate <=> Oxaloacetate. Reaction R00342 or R00361. No gene is listed for this step.

## Shikimate pathway, phosphoenolpyruvate + erythrose-4P => chorismate (module M00022, partly present)
1. Phosphoenolpyruvate + D-Erythrose 4-phosphate <=> 2-Dehydro-3-deoxy-D-arabino-heptonate 7-phosphate. Phosphoenolpyruvate + D-Erythrose 4-phosphate + H2O <=> 2-Dehydro-3-deoxy-D-arabino-heptonate 7-phosphate + Orthophosphate (R01826, EC 2.5.1.54). Catalysed by 3-deoxy-7-phosphoheptulonate synthase: T2812B_03015.
2. 2-Dehydro-3-deoxy-D-arabino-heptonate 7-phosphate <=> 3-Dehydroquinate. 2-Dehydro-3-deoxy-D-arabino-heptonate 7-phosphate <=> 3-Dehydroquinate + Orthophosphate (R03083, EC 4.2.3.4). Catalysed by shikimate kinase / 3-dehydroquinate synthase: T2812B_02990.
3. 3-Dehydroquinate <=> 3-Dehydroshikimate. 3-Dehydroquinate <=> 3-Dehydroshikimate + H2O (R03084, EC 4.2.1.10). Catalysed by 3-dehydroquinate dehydratase II: T2812B_02985.
4. 3-Dehydroshikimate <=> Shikimate. Reaction R02413. No gene is listed for this step.
5. Shikimate <=> Shikimate 3-phosphate. ATP + Shikimate <=> ADP + Shikimate 3-phosphate (R02412, EC 2.7.1.71). Catalysed by shikimate kinase / 3-dehydroquinate synthase: T2812B_02990.
6. Shikimate 3-phosphate <=> 5-O-(1-Carboxyvinyl)-3-phosphoshikimate. Phosphoenolpyruvate + Shikimate 3-phosphate <=> Orthophosphate + 5-O-(1-Carboxyvinyl)-3-phosphoshikimate (R03460, EC 2.5.1.19). Catalysed by 3-phosphoshikimate 1-carboxyvinyltransferase: T2812B_03005.
